One subsystem of 230658.4 (emmamglass/ProbioticsAndWomensHealth), a genome-scale metabolic model of Paraeggerthella hongkongensis: 6 reactions and 11 genes.
The model file names no subsystems; reactions are grouped by the subsystem or pathway that their identifiers have in BiGG, VMH, KEGG or MetaCyc, so a group may be only a fragment of its pathway.
The model names genes by KEGG entries, such as ele:Elen_2897. These are probably homologs, not this organism's own genes.

- 6-Methylmercaptopurine + PRPP <=> 6-Methylthioinosine-5'-monophosphate + PPi + H+ in the cytosol. 6-Methylthiopurine 5'-Monophosphate Ribonucleotide:Diphosphate Phospho-D-Ribosyltransferase (EC 2.4.2.8), encoded by ele:Elen_2897.
- Mercaptopurine + PRPP <=> 6-Thioinosine 5'-monophosphate + PPi + H+ in the cytosol. 6-Thioinosine 5'-Monophosphate:Diphosphate Phospho-D-Ribosyltransferase (EC 2.4.2.8), encoded by ele:Elen_2897.
- 6-Thioinosine 5'-monophosphate + H2O + NAD <=> 6-Thioxanthine 5'-monophosphate + NADH + H+ in the cytosol. 6-thioinosine 5'-monophosphate:NAD+ oxidoreductase (EC 1.1.1.205), encoded by cprv:CYPRO_1197 or mja:MJ_1616 or atm:ANT_08520 or pyn:PNA2_0926 or pru:PRU_0032 or eyy:EGYY_23240.
- H2O + ATP + L-Glutamine + 6-Thioxanthine 5'-monophosphate <=> 6-Thioguanosine monophosphate + PPi + AMP + L-Glutamate + 3 H+ in the cytosol. 6-Thioxanthine 5'-Monophosphate:L-Glutamine Amido-Ligase (Amp-Forming) (EC 6.3.5.2), encoded by chv:CHELV3228_0390 or gpa:GPA_31180 or ele:Elen_0942.
- Thioguanine + PRPP <=> PPi + H+ + 6-Thioguanosine monophosphate in the cytosol. 6-Thioguanosine Monophosphate:Diphosphate Phospho-D-Ribosyltransferase (EC 2.4.2.8), encoded by ele:Elen_2897.
- 2-Fluoro-3-ureidopropionic acid + H2O + 2 H+ => alpha-Fluoro-beta-alanine + CO2 + NH3 in the cytosol. alpha-fluoro-beta-ureidopropionic acid amidohydrolase (EC 3.5.1.6), encoded by ele:Elen_3063.

Genes: cprv:CYPRO_1197, mja:MJ_1616, atm:ANT_08520, pyn:PNA2_0926, pru:PRU_0032, eyy:EGYY_23240, chv:CHELV3228_0390, gpa:GPA_31180, ele:Elen_0942, ele:Elen_2897, ele:Elen_3063

Subsystem: Drug metabolism - other enzymes